Arginine and proline metabolism in Bacteroides fragilis NCTC 9343
Subsystem of AGORA 1.03 Bacteroides fragilis NCTC 9343, a genome-scale metabolic model of Bacteroides fragilis NCTC 9343. It holds 23 reactions and 22 genes.

- 5-Deoxyadenosine + Water => 5-deoxyribose + Adenine in the cytosol. 5-deoxyadenosine nuclosidase, no gene assigned.
- N(2)-acetyl-L-ornithine + Carbamoyl phosphate => N-Acetyl-L-citrulline + hydrogenphosphate in the cytosol. N-acetylornithine carbamoyltransferase, encoded by 6666666.58860.peg.442.
- N(2)-acetyl-L-ornithine + 2-Oxoglutarate <=> 2-acetamido-5-oxopentanoate + L-glutamate(1-) in the cytosol. acetylornithine transaminase (EC 2.6.1.11), encoded by 6666666.58860.peg.4037 or 6666666.58860.peg.482.
- ATP + L-glutamate(1-) => ADP + L-Glutamate 5-phosphate in the cytosol. glutamate 5-kinase (EC 2.7.2.11), encoded by 6666666.58860.peg.446.
- L-Glutamate 5-phosphate + proton + Nicotinamide adenine dinucleotide phosphate - reduced <=> L-Glutamate 5-semialdehyde + Nicotinamide adenine dinucleotide phosphate + hydrogenphosphate in the cytosol. Glutamate-5-semialdehyde dehydrogenase, reversible, encoded by 6666666.58860.peg.445.
- N(2)-acetyl-L-ornithine + L-glutamate(1-) <=> N-acetyl-L-glutamate(2-) + Ornithine in the cytosol. ornithine transacetylase (EC 2.3.1.35), encoded by 272559.17.peg.311.
- N-acetyl-L-glutamate(2-) + ATP => N-acetyl-L-gamma-glutamyl phosphate(3-) + ADP in the cytosol. acetylglutamate kinase (EC 2.7.2.8), encoded by 6666666.58860.peg.199.
- Ornithine + Succinate => Water + N2-Succinyl-L-ornithine in the cytosol. putative succinylornthine synthesis (hypothetical reaction), no gene assigned.
- Carbamoyl phosphate + N2-Succinyl-L-ornithine => hydrogenphosphate + N-succinyl-L-citrulline in the cytosol. N-succinyl-L-ornithine transcarbamylase, no gene assigned.
- Water + N-succinyl-L-citrulline => L-citrulline + proton + Succinate in the cytosol. N-succinyl-L-citrulline desuccinylase (spontaneous), no gene assigned.
- S-Adenosyl-L-methionine + proton <=> S-Adenosylmethioninamine + carbon dioxide in the cytosol. Adenosylmethionine decarboxylase, no gene assigned.
- L-argininium(1+) + proton => agmatinium(2+) + carbon dioxide in the cytosol. arginine decarboxylase (EC 4.1.1.19), encoded by 6666666.58860.peg.198.
- agmatinium(2+) + Water => N-Carbamoylputrescine + Ammonium in the cytosol. Agmantine deiminase, encoded by 6666666.58860.peg.2532.
- Water + 2 proton + N-Carbamoylputrescine => carbon dioxide + Ammonium + Putrescine in the cytosol. N-Carbamoylputrescine amidase, encoded by 6666666.58860.peg.2531.
- 2-Oxoglutarate + erythro-4-hydroxy-L-glutamate(1-) => 4-hydroxy-2-oxoglutarate(2-) + L-glutamate(1-) in the cytosol. L-Erythro-4-Hydroxyglutamate:2-Oxoglutarate Aminotransferase (EC 2.6.1.23), encoded by 6666666.58860.peg.548 or 6666666.58860.peg.3898 or 6666666.58860.peg.4414 or 6666666.58860.peg.1593 or 6666666.58860.peg.2137 or 6666666.58860.peg.4038.
- 4-hydroxy-2-oxoglutarate(2-) <=> glyoxylate + pyruvate in the cytosol. 2-dehydro-3-deoxy-phosphogluconate aldolase (EC 4.1.3.16, 4.1.3.42), encoded by 6666666.58860.peg.2805 and 6666666.58860.peg.2805.
- 5-Methylthioadenosine + Water => 5-Methylthio-D-ribose + Adenine in the cytosol. methylthioadenosine nucleosidase (EC 3.2.2.16, 3.2.2.9), encoded by 6666666.58860.peg.3559 and 6666666.58860.peg.3559.
- Nicotinamide adenine dinucleotide phosphate + L-proline <=> 1-Pyrroline-5-carboxylate + 2 proton + Nicotinamide adenine dinucleotide phosphate - reduced in the cytosol. L-ProlineNADP+ 5-oxidoreductase, encoded by 6666666.58860.peg.481.
- Nicotinamide adenine dinucleotide + L-proline => 1-Pyrroline-5-carboxylate + 2 proton + Nicotinamide adenine dinucleotide - reduced in the cytosol. L-ProlineNAD+ 5-Oxidoreductase (EC 1.5.1.2, 1.5.99.8), encoded by 6666666.58860.peg.481.
- Flavin adenine dinucleotide oxidized + L-proline => 1-Pyrroline-5-carboxylate + Flavin adenine dinucleotide reduced + proton in the cytosol. Proline Dehydrogenase (EC 1.5.-.-, 1.5.99.8), encoded by 6666666.58860.peg.3754 or 6666666.58860.peg.3755.
- trans-4-hydroxy-L-proline + Flavin adenine dinucleotide oxidized <=> L-1-Pyrroline-3-hydroxy-5-carboxylate + Flavin adenine dinucleotide reduced + proton in the cytosol. Proline dehydrogenase (trans-4-Hydroxy-L-proline), encoded by 6666666.58860.peg.3754 or 6666666.58860.peg.3755.
- Acetyl-CoA + Spermidine => N(1)-acetylspermidinium(2+) + Coenzyme A + proton in the cytosol. Spermidine acetyltransferase (EC 2.3.1.57), encoded by 6666666.58860.peg.2135.
- Acetyl-CoA + Spermidine => Coenzyme A + proton + N(8)-acetylspermidinium(2+) in the cytosol. Spermidine acetyltransferase (N8) (EC 2.3.1.57, 2.6.1.29), encoded by 6666666.58860.peg.2135.

Genes: 6666666.58860.peg.199, 6666666.58860.peg.442, 6666666.58860.peg.4037, 6666666.58860.peg.482, 6666666.58860.peg.2532, 6666666.58860.peg.198, 6666666.58860.peg.2805, 6666666.58860.peg.548, 6666666.58860.peg.3898, 6666666.58860.peg.4414, 6666666.58860.peg.1593, 6666666.58860.peg.2137, 6666666.58860.peg.4038, 6666666.58860.peg.445, 6666666.58860.peg.446, 6666666.58860.peg.3559, 6666666.58860.peg.2531, 272559.17.peg.311, 6666666.58860.peg.481, 6666666.58860.peg.3754, 6666666.58860.peg.3755, 6666666.58860.peg.2135